One subsystem of output (mishakula-group/BioEMMA_article), a genome-scale metabolic model of an organism or community that the file does not name: 11 reactions and 8 genes.

reaction | equation | compartment | EC | gene rule | PMID
1-(5-phospho-D-ribosyl)-ATP:diphosphate phospho-alpha-D-ribosyl-transferase | ATP + PRPP => PPi + H+ + Phosphoribosyl-ATP | cytosol | 2.4.2.17 | GJPNBCKF_04073 | -
Phosphoribosyl-ATP pyrophosphohydrolase | H2O + Phosphoribosyl-ATP => PPi + 2 H+ + Phosphoribosyl-AMP | cytosol | 3.6.1.31 | GJPNBCKF_04080 | -
1-(5-phospho-D-ribosyl)-AMP 1,6-hydrolase | H2O + Phosphoribosyl-AMP <=> phosphoribosylformiminoaicar-phosphate | cytosol | 3.5.4.19 | GJPNBCKF_04080 | -
N-(5'-Phospho-D-ribosylformimino)-5-amino-1- (5''-phospho-D-ribosyl)-4-imidazolecarboxamide ketol-isomerase | H+ + phosphoribosylformiminoaicar-phosphate <=> phosphoribulosylformimino-AICAR-phosphate | cytosol | 5.3.1.16 | GJPNBCKF_04078 | -
Imidazole-glycerol-3-phosphate synthase | 2 H+ + L-Glutamate + D-erythro-imidazol-glycerol-phosphate + AICAR <=> L-Glutamine + phosphoribulosylformimino-AICAR-phosphate | cytosol | 4.3.2.10 | GJPNBCKF_04077 and GJPNBCKF_04079 | -
L-Histidinol-phosphate phosphohydrolase | H2O + L-histidinol-phosphate => Phosphate + L-Histidinol | cytosol | 3.1.3.15 | GJPNBCKF_04076 | -
L-Histidinol:NAD+ oxidoreductase | H2O + 2 NAD + L-Histidinol => 3 H+ + 2 NADH + L-Histidine | cytosol | 1.1.1.23 | GJPNBCKF_04074 | -
L-Histidinol:NAD+ oxidoreductase | NAD + L-Histidinol <=> H+ + NADH + L-Histidinal | cytosol | 1.1.1.23 | GJPNBCKF_04074 | -
L-Histidinal:NAD+ oxidoreductase | H2O + NAD + L-Histidinal => 2 H+ + NADH + L-Histidine | cytosol | 1.1.1.23 | GJPNBCKF_04074 | -
5-Amino-2-oxopentanoate:2-oxoglutarate aminotransferase | 2-Oxoglutarate + L-histidinol-phosphate <=> L-Glutamate + imidazole acetol-phosphate | cytosol | 2.6.1.9 | GJPNBCKF_04075 | -
D-erythro-1-(Imidazol-4-yl)glycerol 3-phosphate hydro-lyase | D-erythro-imidazol-glycerol-phosphate => H2O + imidazole acetol-phosphate | cytosol | 4.2.1.19 | GJPNBCKF_04076 | -

Subsystem: L-histidine biosynthesis